Pentose and glucuronate interconversions in Staphylococcus aureus subsp aureus CIG1150
Subsystem of AGORA2 Staphylococcus aureus subsp aureus CIG1150, a genome-scale metabolic model of Staphylococcus aureus subsp aureus CIG1150, version 2.01. It holds 3 reactions and 3 genes.

- L-arabinitol + Nicotinamide adenine dinucleotide phosphate ⇌ L-arabinose + proton + Nicotinamide adenine dinucleotide phosphate - reduced in the cytosol. L-arabinitol:NADP oxidoreductase (EC 1.1.1.21), encoded by DH49_RS10475 or DH49_RS15525.
- L-Ribulose 5-phosphate ⇌ L-Xylulose 5-phosphate in the cytosol. L-ribulose-5-phosphate 3-epimerase (EC 5.1.3.22, 5.-.-.-), encoded by 931444.3.1728_38.peg.
- Water + 2 Nicotinamide adenine dinucleotide + UDPglucose ⇌ 3 proton + 2 Nicotinamide adenine dinucleotide - reduced + UDP-D-glucuronate in the cytosol. UDPglucoseNAD+ oxidoreductase (EC 1.1.1.22), no gene assigned.